371601.815 (emmamglass/ProbioticsAndWomensHealth): Metabolism of xenobiotics by cytochrome P450
Organism: Bacteroides xylanisolvens
20 reactions and 2 genes.
The model file names no subsystems; reactions are grouped by the subsystem or pathway that their identifiers have in BiGG, VMH, KEGG or MetaCyc, so a group may be only a fragment of its pathway.
Gene identifiers with a prefix, such as bfr:BF1290, appear to be sequence matches in KEGG and can belong to other species.

1. Trichloroethanol:NAD+ oxidoreductase (rxn32682_c), EC 1.1.1.1
   Chloral hydrate + NADH + H+ ⇌ Trichloroethanol + H2O + NAD  (cytosol)
   Genes: bfr:BF1290

2. glutathione-S-transferase (rxn16246_c), EC 2.5.1.18
   2,3-Epoxyaflatoxin B1 + GSH ⇌ Aflatoxin B1exo-8,9-epoxide-GSH  (cytosol)
   Genes: mrm:A7982_02346

3. 1,1-Dichloroethylene-Epoxide:Glutathione S-(Chloroepoxyethyl)Transferase [2-(S-Glutathionyl)Acetyl-Chloride-Forming] (rxn04895_c), EC 2.5.1.18
   2,2-Dichlorooxirane + GSH ⇌ 2-(S-Glutathionyl)acetyl chloride + H+ + Cl-  (cytosol)
   Genes: mrm:A7982_02346

4. Trichloroethene:Glutathione S-(1,2-Dichlorovinyl)Transferase (rxn04903_c), EC 2.5.1.18
   TCE + GSH ⇌ DCVG + H+ + Cl-  (cytosol)
   Genes: mrm:A7982_02346

5. 2-(S-Glutathionyl)Acetyl-Chloride:Glutathione 2-(S-Glutathionyl)Acetyltransferase (rxn07181_c), EC 2.5.1.18
   GSH + 2-(S-Glutathionyl)acetyl chloride ⇌ 2-(S-Glutathionyl)acetyl glutathione + H+ + Cl-  (cytosol)
   Genes: mrm:A7982_02346

6. Chloroacetyl-Chloride:Glutathione S-Chloroacetyltransferase (rxn04896_c), EC 2.5.1.18
   Chloroacetyl chloride + GSH ⇌ S-(2-Chloroacetyl)glutathione + H+ + Cl-  (cytosol)
   Genes: mrm:A7982_02346

7. 1-Nitro-5-Hydroxy-6-Glutathionyl-5,6-Dihydronaphthalene Glutathione-Lyase (Epoxide-Forming) (rxn04832_c), EC 2.5.1.18
   1-Nitronaphthalene-5,6-oxide + GSH ⇌ 1-Nitro-5-hydroxy-6-glutathionyl-5,6-dihydronaphthalene  (cytosol)
   Genes: mrm:A7982_02346

8. 1-Nitro-7-Hydroxy-8-Glutathionyl-7,8-Dihydronaphthalene Glutathione-Lyase (Epoxide-Forming) (rxn04830_c), EC 2.5.1.18
   1-Nitronaphthalene-7,8-oxide + GSH ⇌ 1-Nitro-7-hydroxy-8-glutathionyl-7,8-dihydronaphthalene  (cytosol)
   Genes: mrm:A7982_02346

9. 2,3-Dihydro-2-S-Glutathionyl-3-Hydroxy Bromobenzene Glutathione-Lyase (Epoxide-Forming) (rxn04873_c), EC 2.5.1.18
   Bromobenzene-2,3-oxide + GSH ⇌ 2,3-Dihydro-2-S-glutathionyl-3-hydroxy bromobenzene  (cytosol)
   Genes: mrm:A7982_02346

10. 7,8-dihydro-7-hydroxy-8-S-glutathionyl-benzo[a]pyrene hydrolase (rxn15652_c), EC 2.5.1.18
   Benzo[a]pyrene-cis-7,8-dihydrodiol + GSH ⇌ 7,8-Dihydro-7-hydroxy-8-S-glutathionyl-benzo[a]pyrene + H2O  (cytosol)
   Genes: mrm:A7982_02346

11. (1S)-Hydroxy-(2S)-Glutathionyl-1,2-Dihydronaphthalene Glutathione-Lyase (Epoxide-Forming) (rxn04811_c), EC 2.5.1.18
   (1S,2R)-Naphthalene epoxide + GSH ⇌ (1S)-Hydroxy-(2S)-glutathionyl-1,2-dihydronaphthalene  (cytosol)
   Genes: mrm:A7982_02346

12. S-(2,2-Dichloro-1-Hydroxy)Ethyl-Glutathione 2,2-Dichloroacetaldehyde-Lyase (Glutathione-Forming) (rxn04894_c), EC 2.5.1.18
   2,2-Dichloroacetaldehyde + GSH ⇌ S-(2,2-Dichloro-1-hydroxy)ethyl glutathione  (cytosol)
   Genes: mrm:A7982_02346

13. 4,5-Dihydro-4-Hydroxy-5-S-Glutathionyl-Benzo[A]Pyrene Glutathione-Lyase (Epoxide-Forming) (rxn04886_c), EC 2.5.1.18
   Benzo[a]pyrene-4,5-oxide + GSH ⇌ 4,5-Dihydro-4-hydroxy-5-S-glutathionyl-benzo[a]pyrene  (cytosol)
   Genes: mrm:A7982_02346

14. 2-Bromoacetaldehyde:Glutathione S-(Formylmethyl)Transferase (rxn31883_c), EC 2.5.1.18
   2-Bromoacetaldehyde + GSH ⇌ HBr + S-(Formylmethyl)glutathione + H+  (cytosol)
   Genes: mrm:A7982_02346

15. 1,2-Dibromoethane:Glutathione Ethylenetransferase (rxn32152_c), EC 2.5.1.18
   1,2-Dibromoethane + GSH ⇌ Glutathione episulfonium ion + H+ + 2 HBr  (cytosol)
   Genes: mrm:A7982_02346

16. (1R)-Glutathionyl-(2R)-Hydroxy-1,2-Dihydronaphthalene Glutathione-Lyase (Epoxide-Forming) (rxn04810_c), EC 2.5.1.18
   GSH + (1S,2R)-Naphthalene epoxide ⇌ (1R)-Glutathionyl-(2R)-hydroxy-1,2-dihydronaphthalene  (cytosol)
   Genes: mrm:A7982_02346

17. 3,4-Dihydro-3-Hydroxy-4-S-Glutathionyl Bromobenzene Glutathione-Lyase (Epoxide-Forming) (rxn04872_c), EC 2.5.1.18
   Bromobenzene-3,4-oxide + GSH ⇌ 3,4-Dihydro-3-hydroxy-4-S-glutathionyl bromobenzene  (cytosol)
   Genes: mrm:A7982_02346

18. 1-Nitro-5-Glutathionyl-6-Hydroxy-5,6-Dihydronaphthalene Glutathione-Lyase (Epoxide-Forming) (rxn04833_c), EC 2.5.1.18
   GSH + 1-Nitronaphthalene-5,6-oxide ⇌ 1-Nitro-5-glutathionyl-6-hydroxy-5,6-dihydronaphthalene  (cytosol)
   Genes: mrm:A7982_02346

19. (1R)-Hydroxy-(2R)-Glutathionyl-1,2-Dihydronaphthalene Glutathione-Lyase (Epoxide-Forming) (rxn04809_c), EC 2.5.1.18
   (1R,2S)-Naphthalene epoxide + GSH ⇌ (1R)-Hydroxy-(2R)-glutathionyl-1,2-dihydronaphthalene  (cytosol)
   Genes: mrm:A7982_02346

20. 1-Nitro-7-Glutathionyl-8-Hydroxy-7,8-Dihydronaphthalene Glutathione-Lyase (Epoxide-Forming) (rxn04831_c), EC 2.5.1.18
   GSH + 1-Nitronaphthalene-7,8-oxide ⇌ 1-Nitro-7-glutathionyl-8-hydroxy-7,8-dihydronaphthalene  (cytosol)
   Genes: mrm:A7982_02346